De Novo Triacylglycerol Biosynthesis TG(18:3(6Z,9Z,12Z)/20:0/20:3(5Z,8Z,11Z)) (SMP0066919, PW067929)

Organism: Mus musculus
Category: Metabolite Pathway / Metabolic

Reactions and transport
1. NADH + Dihydroxyacetone phosphate + Hydrogen Ion => NAD + Glycerol 3-phosphate; enzyme: Glycerol-3-phosphate dehydrogenase [NAD(+)], cytoplasmic (Gpd1)
2. gamma-Linolenoyl-CoA + Glycerol 3-phosphate => Coenzyme A + LPA(18:3(6Z,9Z,12Z)/0:0); enzyme: Glycerol-3-phosphate acyltransferase 1, mitochondrial (Gpam)
3. Transport: LPA(18:3(6Z,9Z,12Z)/0:0) [Mitochondrial Outer Membrane] => LPA(18:3(6Z,9Z,12Z)/0:0) [Endoplasmic Reticulum Membrane]
4. Eicosanoyl-CoA + LPA(18:3(6Z,9Z,12Z)/0:0) => Coenzyme A + PA(18:3(6Z,9Z,12Z)/20:0); enzyme: 1-acyl-sn-glycerol-3-phosphate acyltransferase beta (Agpat2)
5. Water + PA(18:3(6Z,9Z,12Z)/20:0) => DG(18:3(6Z,9Z,12Z)/20:0/0:0) + Phosphate; enzyme: Phosphatidate phosphatase LPIN1 (Lpin1)
6. DG(18:3(6Z,9Z,12Z)/20:0/0:0) + Meadoyl-CoA => Coenzyme A + TG(18:3(6Z,9Z,12Z)/20:0/20:3(5Z,8Z,11Z)); enzyme: Diacylglycerol O-acyltransferase 1 (Dgat1)

Linked pathways
Glycolysis via Dihydroxyacetone phosphate

Proteins
Diacylglycerol O-acyltransferase 1 (Dgat1, Q9Z2A7); Glycerol-3-phosphate acyltransferase 1, mitochondrial (Gpam, Q61586); Phosphatidate phosphatase LPIN1 (Lpin1, Q91ZP3); 1-acyl-sn-glycerol-3-phosphate acyltransferase beta (Agpat2, Q8K3K7); Glycerol-3-phosphate dehydrogenase [NAD(+)], cytoplasmic (Gpd1, P13707)

Metabolites
Coenzyme A; DG(18:3(6Z,9Z,12Z)/20:0/0:0); Dihydroxyacetone phosphate; Eicosanoyl-CoA; Glycerol 3-phosphate; Hydrogen Ion; LPA(18:3(6Z,9Z,12Z)/0:0); Meadoyl-CoA; NAD; NADH; PA(18:3(6Z,9Z,12Z)/20:0); Phosphate; TG(18:3(6Z,9Z,12Z)/20:0/20:3(5Z,8Z,11Z)); Water; gamma-Linolenoyl-CoA

Description
A triglyceride (TG, triacylglycerol, TAG, or triacylglyceride) is an ester derived from glycerol and three fatty acids. Triglycerides are the main constituents of body fat in humans and other animals, as well as vegetable fat. They are also present in the blood to enable the bidirectional transference of adipose fat and blood glucose from the liver, and are a major component of human skin oils (Wikipedia). De novo biosynthesis of triglycerides is also known as the phosphatidic acid pathway, and it is mainly associated with the liver and adipose tissue. All membrane-localized enzymes are coloured dark green in the image. First, dihydroxyacetone phosphate (or glycerone phosphate) from glycolysis is used by the cytosolic enzyme glycerol-3-phosphate dehydrogenase [NAD(+)] to synthesize sn-glycerol 3-phosphate. Second, the mitochondrial outer membrane enzyme glycerol-3-phosphate acyltransferase esterifies an acyl-group to the sn-1 position of sn-glycerol 3-phosphate to form 1-acyl-sn-glycerol 3-phosphate (lysophosphatidic acid or LPA). The next three steps are localized to the endoplasmic reticulum membrane. The enzyme 1-acyl-sn-glycerol-3-phosphate acyltransferase converts LPA into phosphatidic acid (1,2-diacyl-sn-glycerol 3-phosphate) by esterifying an acyl-group to the sn-2 position of the glycerol backbone. Next, magnesium-dependent phosphatidate phosphatase catalyzes the conversion of phosphatidic acid into diacylglycerol. Last, the enzyme diacylglycerol O-acyltransferase synthesizes triacylglycerol from diacylglycerol and a fatty acyl-CoA.

References
PMID 8944226, PMID 3027100, PMID 3755721, PMID 3015943, PMID 11792863, PMID 11138012, PMID 16141072